KBase model GCF_000006685.1: Thiamine metabolism
Organism: Chlamydia muridarum str. Nigg
3 reactions and 1 gene.
The model file names no subsystems; reactions are grouped by the subsystem or pathway that their identifiers have in BiGG, VMH, KEGG or MetaCyc, so a group may be only a fragment of its pathway.

1. 1-Deoxy-D-xylulose-5-phosphate pyruvate-lyase (carboxylating), EC 2.2.1.7
   Pyruvate + H+ + Glyceraldehyde3-phosphate → CO2 + 1-deoxy-D-xylulose5-phosphate  (cytosol)
   Genes: TC_RS03085

2. 2-methyl-4-amino-5-hydroxymethylpyrimidine-diphosphate:4-methyl-5-(2-phosphoethyl)-thiazole 2-methyl-4-aminopyridine-5-methenyltransferase, EC 2.5.1.3
   4-Methyl-5--2-phosphoethyl-thiazole + 4-Amino-2-methyl-5-diphosphomethylpyrimidine → PPi + Thiamine phosphate  (cytosol)

3. Thiamin diphosphate phosphohydrolase, EC 3.6.1.15
   Phosphate + 2 H+ + Thiamine phosphate → H2O + TPP  (cytosol)